KBase model GCF_000298115.2: Histidine metabolism
Organism: Lentilactobacillus buchneri subsp. silagei CD034
10 reactions and 11 genes.
The model file names no subsystems; reactions are grouped by the subsystem or pathway that their identifiers have in BiGG, VMH, KEGG or MetaCyc, so a group may be only a fragment of its pathway.

1. 5-Amino-2-oxopentanoate:2-oxoglutarate aminotransferase, EC 2.6.1.9
   2-Oxoglutarate + L-histidinol-phosphate <=> L-Glutamate + imidazole acetol-phosphate  (cytosol)
   Genes: LBUCD034_RS03690

2. 1-(5-phospho-D-ribosyl)-ATP:diphosphate phospho-alpha-D-ribosyl-transferase, EC 2.4.2.17
   ATP + PRPP => PPi + H+ + Phosphoribosyl-ATP  (cytosol)
   Genes: LBUCD034_RS03655 or LBUCD034_RS03650

3. Phosphoribosyl-ATP pyrophosphohydrolase, EC 3.6.1.31
   H2O + Phosphoribosyl-ATP => PPi + 2 H+ + Phosphoribosyl-AMP  (cytosol)
   Genes: LBUCD034_RS03685 and LBUCD034_RS03680

4. 1-(5-phospho-D-ribosyl)-AMP 1,6-hydrolase, EC 3.5.4.19
   H2O + Phosphoribosyl-AMP <=> phosphoribosylformiminoaicar-phosphate  (cytosol)
   Genes: LBUCD034_RS03685 and LBUCD034_RS03680

5. N-(5'-Phospho-D-ribosylformimino)-5-amino-1- (5''-phospho-D-ribosyl)-4-imidazolecarboxamide ketol-isomerase, EC 5.3.1.16
   H+ + phosphoribosylformiminoaicar-phosphate <=> phosphoribulosylformimino-AICAR-phosphate  (cytosol)
   Genes: LBUCD034_RS03670

6. Imidazole-glycerol-3-phosphate synthase, EC 2.4.2.-, 4.1.3.-, 4.3.2.10
   L-Glutamine + phosphoribulosylformimino-AICAR-phosphate => L-Glutamate + 2 H+ + D-erythro-imidazol-glycerol-phosphate + AICAR  (cytosol)
   Genes: LBUCD034_RS03675 and LBUCD034_RS03665

7. D-erythro-1-(Imidazol-4-yl)glycerol 3-phosphate hydro-lyase, EC 4.2.1.19
   D-erythro-imidazol-glycerol-phosphate => H2O + imidazole acetol-phosphate  (cytosol)
   Genes: LBUCD034_RS03660

8. L-Histidinol-phosphate phosphohydrolase, EC 3.1.3.15
   H2O + L-histidinol-phosphate => Phosphate + L-Histidinol  (cytosol)
   Genes: LBUCD034_RS03645

9. L-Histidinol:NAD+ oxidoreductase, EC 1.1.1.23
   NAD + L-Histidinol <=> NADH + H+ + L-Histidinal  (cytosol)
   Genes: LBUCD034_RS03225

10. L-Histidinal:NAD+ oxidoreductase, EC 1.1.1.23
   H2O + NAD + L-Histidinal => NADH + 2 H+ + L-Histidine  (cytosol)
   Genes: LBUCD034_RS03225

Genes: LBUCD034_RS03690, LBUCD034_RS03655, LBUCD034_RS03650, LBUCD034_RS03645, LBUCD034_RS03225, LBUCD034_RS03685, LBUCD034_RS03680, LBUCD034_RS03670, LBUCD034_RS03675, LBUCD034_RS03665, LBUCD034_RS03660